Peptide metabolism in Parabacteroides goldsteinii dnLKV18
Subsystem of AGORA 1.03 Parabacteroides goldsteinii dnLKV18, a genome-scale metabolic model of Parabacteroides goldsteinii dnLKV18. It holds 18 reactions and 5 genes.

- L-alanyl-L-aspartate + H2O ⇌ L-alanine + L-aspartate(1-) in the cytosol. Hydrolysis of L-alanyl-L-aspartate, encoded by (g.31352.CDS.4291 or g.31352.CDS.4955) or g.31352.CDS.680 or (g.31352.CDS.4711 or g.31352.CDS.5672).
- L-alanyl-L-glutamine + H2O ⇌ L-alanine + L-glutamine in the cytosol. Hydrolysis of L-alanyl-L-glutamine, encoded by (g.31352.CDS.4955 or g.31352.CDS.4291) or g.31352.CDS.680 or (g.31352.CDS.4711 or g.31352.CDS.5672).
- L-alanyl-L-glutamate + H2O ⇌ L-alanine + L-glutamate(1-) in the cytosol. Hydrolysis of L-alanyl-L-glutamate, encoded by (g.31352.CDS.4955 or g.31352.CDS.4291) or g.31352.CDS.680 or (g.31352.CDS.5672 or g.31352.CDS.4711).
- L-alanylglycine + H2O ⇌ L-alanine + Glycine in the cytosol. Hydrolysis of L-alanylglycine, encoded by (g.31352.CDS.4955 or g.31352.CDS.4291) or g.31352.CDS.680 or (g.31352.CDS.5672 or g.31352.CDS.4711).
- L-alanyl-L-histidine + H2O ⇌ L-alanine + L-histidine in the cytosol. Hydrolysis of L-alanyl-L-histidine, encoded by (g.31352.CDS.4291 or g.31352.CDS.4955) or g.31352.CDS.680 or (g.31352.CDS.4711 or g.31352.CDS.5672).
- L-alanyl-L-leucine + H2O ⇌ L-alanine + L-leucine in the cytosol. Hydrolysis of L-alanyl-L-leucine, encoded by (g.31352.CDS.4955 or g.31352.CDS.4291) or g.31352.CDS.680 or (g.31352.CDS.4711 or g.31352.CDS.5672).
- L-alanyl-L-threonine + H2O ⇌ L-alanine + L-threonine in the cytosol. Hydrolysis of L-alanyl-L-threonine, encoded by (g.31352.CDS.4291 or g.31352.CDS.4955) or g.31352.CDS.680 or (g.31352.CDS.4711 or g.31352.CDS.5672).
- H2O + L-methionyl-L-alanine ⇌ L-alanine + L-methionine in the cytosol. Hydrolysis of L-methionyl-L-alanine, encoded by (g.31352.CDS.4955 or g.31352.CDS.4291) or g.31352.CDS.680 or (g.31352.CDS.4711 or g.31352.CDS.5672).
- Glycyl-L-methionine + H2O ⇌ Glycine + L-methionine in the cytosol. Hydrolysis of Glycyl-L-methionine, encoded by (g.31352.CDS.4291 or g.31352.CDS.4955) or g.31352.CDS.680 or (g.31352.CDS.5672 or g.31352.CDS.4711).
- Glycyl-L-asparagine + H2O ⇌ L-asparagine + Glycine in the cytosol. Hydrolysis of Glycyl-L-asparagine, encoded by (g.31352.CDS.4291 or g.31352.CDS.4955) or g.31352.CDS.680 or (g.31352.CDS.5672 or g.31352.CDS.4711).
- Glycyl-L-aspartate + H2O ⇌ L-aspartate(1-) + Glycine in the cytosol. Hydrolysis of Glycyl-L-aspartate, encoded by (g.31352.CDS.4955 or g.31352.CDS.4291) or g.31352.CDS.680 or (g.31352.CDS.4711 or g.31352.CDS.5672).
- Glycyl-L-glutamine + H2O ⇌ L-glutamine + Glycine in the cytosol. Hydrolysis of Glycyl-L-glutamine, encoded by (g.31352.CDS.4291 or g.31352.CDS.4955) or g.31352.CDS.680 or (g.31352.CDS.5672 or g.31352.CDS.4711).
- Glycyl-L-glutamate + H2O ⇌ L-glutamate(1-) + Glycine in the cytosol. Hydrolysis of Glycyl-L-glutamate, encoded by (g.31352.CDS.4291 or g.31352.CDS.4955) or g.31352.CDS.680 or (g.31352.CDS.5672 or g.31352.CDS.4711).
- Glycylleucine + H2O ⇌ Glycine + L-leucine in the cytosol. Hydrolysis of Glycylleucine (EC 3.4.11.2), encoded by (g.31352.CDS.4955 or g.31352.CDS.4291) or g.31352.CDS.680 or (g.31352.CDS.4711 or g.31352.CDS.5672).
- Glycylphenylalanine + H2O ⇌ Glycine + L-phenylalanine in the cytosol. Hydrolysis of Glycylphenylalanine (EC 3.4.11.2, 3.4.13), encoded by (g.31352.CDS.4955 or g.31352.CDS.4291) or g.31352.CDS.680 or (g.31352.CDS.5672 or g.31352.CDS.4711).
- Glycylproline + H2O ⇌ Glycine + L-proline in the cytosol. Hydrolysis of Prolylglycine (EC 3.4.13.18), encoded by (g.31352.CDS.4291 or g.31352.CDS.4955) or g.31352.CDS.680 or (g.31352.CDS.4711 or g.31352.CDS.5672).
- Glycyl-L-tyrosine + H2O ⇌ Glycine + L-tyrosine in the cytosol. Hydrolysis of Glycyl-L-tyrosine, encoded by (g.31352.CDS.4291 or g.31352.CDS.4955) or g.31352.CDS.680 or (g.31352.CDS.4711 or g.31352.CDS.5672).
- Gly-Cys + H2O → L-cysteine + Glycine in the cytosol. Gly-Cys aminopeptidase, encoded by (g.31352.CDS.4291 or g.31352.CDS.4955) or g.31352.CDS.680 or (g.31352.CDS.4711 or g.31352.CDS.5672).

Genes: g.31352.CDS.4291, g.31352.CDS.4955, g.31352.CDS.680, g.31352.CDS.4711, g.31352.CDS.5672